Pathway: Microbial metabolism in diverse environments - Leptolyngbya boryana (part 1 of 2)
KEGG pathway lbo01120
Organism: Leptolyngbya boryana (Prokaryotes > Bacteria > Cyanobacteriota > Leptolyngbya)
Derived from the reference map by orthology, which does not show that the pathway is active here.
Class: Pathway map

## Reductive pentose phosphate cycle (Calvin cycle) (module M00165, complete in this genome)
1. CO2 + D-Ribulose 1,5-bisphosphate <=> 3-Phospho-D-glycerate. D-Ribulose 1,5-bisphosphate + CO2 + H2O <=> 2 3-Phospho-D-glycerate (R00024, EC 4.1.1.39). Catalysed by ribulose-bisphosphate carboxylase large chain: LBWT_24770; ribulose-bisphosphate carboxylase small chain: LBWT_24790.
2. 3-Phospho-D-glycerate <=> 3-Phospho-D-glyceroyl phosphate. ATP + 3-Phospho-D-glycerate <=> ADP + 3-Phospho-D-glyceroyl phosphate (R01512, EC 2.7.2.3). Catalysed by phosphoglycerate kinase: LBWT_20140.
3. 3-Phospho-D-glyceroyl phosphate <=> D-Glyceraldehyde 3-phosphate. D-Glyceraldehyde 3-phosphate + Orthophosphate + NAD+ <=> 3-Phospho-D-glyceroyl phosphate + NADH + H+ (R01061, EC 1.2.1.12, 1.2.1.59). Catalysed by glyceraldehyde 3-phosphate dehydrogenase (phosphorylating): LBWT_15780; glyceraldehyde-3-phosphate dehydrogenase (NAD(P)+) (phosphorylating): LBWT_1060. Alternatively: D-Glyceraldehyde 3-phosphate + Orthophosphate + NADP+ <=> 3-Phospho-D-glyceroyl phosphate + NADPH + H+ (R01063, EC 1.2.1.59). Catalysed by glyceraldehyde-3-phosphate dehydrogenase (NAD(P)+) (phosphorylating): LBWT_1060.
4. D-Glyceraldehyde 3-phosphate <=> Glycerone phosphate (R01015, EC 5.3.1.1). Catalysed by triosephosphate isomerase (TIM): LBWT_7540.
5. D-Glyceraldehyde 3-phosphate + Glycerone phosphate <=> D-Fructose 1,6-bisphosphate. D-Fructose 1,6-bisphosphate <=> Glycerone phosphate + D-Glyceraldehyde 3-phosphate (R01068, EC 4.1.2.13). Catalysed by fructose-bisphosphate aldolase, class II: LBWT_44660; fructose-bisphosphate aldolase, class I: LBWT_29960, LBWT_56180.
6. D-Fructose 1,6-bisphosphate <=> D-Fructose 6-phosphate. D-Fructose 1,6-bisphosphate + H2O <=> D-Fructose 6-phosphate + Orthophosphate (R00762, EC 3.1.3.11). Catalysed by fructose-1,6-bisphosphatase I: LBWT_40210, LBWT_56190; fructose-1,6-bisphosphatase II / sedoheptulose-1,7-bisphosphatase: LBWT_22440.
7. D-Fructose 6-phosphate + D-Glyceraldehyde 3-phosphate <=> D-Erythrose 4-phosphate + D-Xylulose 5-phosphate (R01067, EC 2.2.1.1). Catalysed by transketolase: LBWT_44940.
8. D-Erythrose 4-phosphate + Glycerone phosphate <=> Sedoheptulose 1,7-bisphosphate. Sedoheptulose 1,7-bisphosphate <=> Glycerone phosphate + D-Erythrose 4-phosphate (R01829, EC 4.1.2.13). Catalysed by fructose-bisphosphate aldolase, class II: LBWT_44660; fructose-bisphosphate aldolase, class I: LBWT_29960, LBWT_56180.
9. From the product of step 7: D-Erythrose 4-phosphate + D-Fructose 6-phosphate <=> Sedoheptulose 7-phosphate + D-Glyceraldehyde 3-phosphate. Sedoheptulose 7-phosphate + D-Glyceraldehyde 3-phosphate <=> D-Erythrose 4-phosphate + D-Fructose 6-phosphate (R08575, EC 2.2.1.2). Catalysed by transaldolase: LBWT_40200; transaldolase / glucose-6-phosphate isomerase: LBWT_56220.
10. From the product of step 8: Sedoheptulose 1,7-bisphosphate <=> Sedoheptulose 7-phosphate. Sedoheptulose 1,7-bisphosphate + H2O <=> Sedoheptulose 7-phosphate + Orthophosphate (R01845, EC 3.1.3.11, 3.1.3.37). Catalysed by fructose-1,6-bisphosphatase II / sedoheptulose-1,7-bisphosphatase: LBWT_22440.
11. Sedoheptulose 7-phosphate + D-Glyceraldehyde 3-phosphate <=> D-Ribose 5-phosphate + D-Xylulose 5-phosphate (R01641, EC 2.2.1.1). Catalysed by transketolase: LBWT_44940.
12. D-Ribose 5-phosphate <=> D-Ribulose 5-phosphate (R01056, EC 5.3.1.6). Catalysed by ribose 5-phosphate isomerase A: LBWT_27740.
13. From the product of step 11: D-Xylulose 5-phosphate <=> D-Ribulose 5-phosphate. D-Ribulose 5-phosphate <=> D-Xylulose 5-phosphate (R01529, EC 5.1.3.1). Catalysed by ribulose-phosphate 3-epimerase: LBWT_9760.
14. D-Ribulose 5-phosphate <=> D-Ribulose 1,5-bisphosphate. ATP + D-Ribulose 5-phosphate <=> ADP + D-Ribulose 1,5-bisphosphate (R01523, EC 2.7.1.19). Catalysed by phosphoribulokinase: LBWT_19220, LBWT_40940.

## Pentose phosphate pathway (Pentose phosphate cycle) (module M00004, complete in this genome)
1. beta-D-Glucose 6-phosphate <=> D-Glucono-1,5-lactone 6-phosphate. beta-D-Glucose 6-phosphate + NADP+ <=> D-Glucono-1,5-lactone 6-phosphate + NADPH + H+ (R02736, EC 1.1.1.363, 1.1.1.49). Catalysed by glucose-6-phosphate 1-dehydrogenase: LBWT_40190, LBWT_56200. Alternatively: beta-D-Glucose 6-phosphate + NAD+ <=> D-Glucono-1,5-lactone 6-phosphate + NADH + H+ (R10907, EC 1.1.1.363). Catalysed by glucose-6-phosphate 1-dehydrogenase: LBWT_40190, LBWT_56200.
2. D-Glucono-1,5-lactone 6-phosphate <=> 6-Phospho-D-gluconate. D-Glucono-1,5-lactone 6-phosphate + H2O <=> 6-Phospho-D-gluconate (R02035, EC 3.1.1.31). Catalysed by 6-phosphogluconolactonase: LBWT_34910.
3. 6-Phospho-D-gluconate <=> D-Ribulose 5-phosphate. 6-Phospho-D-gluconate + NADP+ <=> D-Ribulose 5-phosphate + CO2 + NADPH + H+ (R01528, EC 1.1.1.44). Catalysed by 6-phosphogluconate dehydrogenase: LBWT_48840, LBWT_56210. Alternatively: 6-Phospho-D-gluconate + NAD+ <=> D-Ribulose 5-phosphate + CO2 + NADH + H+ (R10221, EC 1.1.1.343). Catalysed by 6-phosphogluconate dehydrogenase: LBWT_48840, LBWT_56210.
4. D-Ribulose 5-phosphate <=> D-Xylulose 5-phosphate. Reaction R01529 (LBWT_9760), as in step 13 of module M00165.
5. From the product of step 3: D-Ribulose 5-phosphate <=> D-Ribose 5-phosphate. Reaction R01056 (LBWT_27740), as in step 12 of module M00165.
6. D-Ribose 5-phosphate + D-Xylulose 5-phosphate <=> Sedoheptulose 7-phosphate + D-Glyceraldehyde 3-phosphate. Reaction R01641 (LBWT_44940), as in step 11 of module M00165.
7. Sedoheptulose 7-phosphate + D-Glyceraldehyde 3-phosphate <=> D-Erythrose 4-phosphate + D-Fructose 6-phosphate. Reaction R08575 (LBWT_40200, LBWT_56220), as in step 9 of module M00165.
8. D-Erythrose 4-phosphate + D-Xylulose 5-phosphate <=> D-Fructose 6-phosphate + D-Glyceraldehyde 3-phosphate. Reaction R01067 (LBWT_44940), as in step 7 of module M00165.
9. D-Fructose 6-phosphate <=> alpha-D-Glucose 6-phosphate. alpha-D-Glucose 6-phosphate <=> D-Fructose 6-phosphate (R13199, EC 5.3.1.9). Catalysed by glucose-6-phosphate isomerase: LBWT_51860; transaldolase / glucose-6-phosphate isomerase: LBWT_56220.
10. alpha-D-Glucose 6-phosphate <=> beta-D-Glucose 6-phosphate (R02739, EC 5.3.1.9). Catalysed by glucose-6-phosphate isomerase: LBWT_51860; transaldolase / glucose-6-phosphate isomerase: LBWT_56220.

## Assimilatory nitrate reduction, nitrate => ammonia (module M00531, complete in this genome)
1. Nitrate <=> Nitrite. Nitrite + H2O + 2 Oxidized ferredoxin <=> Nitrate + 2 Reduced ferredoxin (R00791, EC 1.7.7.2). Catalysed by ferredoxin-nitrate reductase: LBWT_24190.
2. Nitrite <=> Ammonia. Ammonia + 2 H2O + 6 Oxidized ferredoxin <=> Nitrite + 6 Reduced ferredoxin + 6 H+ (R00790, EC 1.7.7.1). Catalysed by ferredoxin-nitrite reductase: LBWT_24130, LBWT_53930.

## CAM (Crassulacean acid metabolism), dark (module M00168, complete in this genome)
1. Phosphoenolpyruvate + CO2 <=> Oxaloacetate. Orthophosphate + Oxaloacetate <=> H2O + Phosphoenolpyruvate + CO2 (R00345, EC 4.1.1.31). Catalysed by phosphoenolpyruvate carboxylase: LBWT_41620.
2. Oxaloacetate <=> (S)-Malate. (S)-Malate + NAD+ <=> Oxaloacetate + NADH + H+ (R00342, EC 1.1.1.37). Catalysed by malate dehydrogenase: LBWT_10410.

## Reductive citrate cycle (Arnon-Buchanan cycle) (module M00173, partly present)
1. Acetyl-CoA <=> Pyruvate. Reaction R01196 or R10866. No gene is listed for this step.
2. Pyruvate <=> Phosphoenolpyruvate. ATP + Pyruvate + H2O <=> AMP + Phosphoenolpyruvate + Orthophosphate (R00199, EC 2.7.9.2). Catalysed by pyruvate, water dikinase: LBWT_26110, LBWT_35580, LBWT_46660.
3. Phosphoenolpyruvate <=> Oxaloacetate. Reaction R00345 (LBWT_41620), as in step 1 of module M00168.
4. Oxaloacetate <=> (S)-Malate. Reaction R00342 (LBWT_10410), as in step 2 of module M00168.
5. (S)-Malate <=> Fumarate. (S)-Malate <=> Fumarate + H2O (R01082, EC 4.2.1.2). Catalysed by fumarate hydratase, class II: LBWT_37190.
6. Fumarate <=> Succinate. Quinone + Succinate <=> Hydroquinone + Fumarate (R02164, EC 1.3.5.1). Catalysed by succinate dehydrogenase flavoprotein subunit: LBWT_18760; succinate dehydrogenase iron-sulfur subunit: LBWT_14910; succinate dehydrogenase cytochrome b subunit: LBWT_44970.
7. Succinate <=> Succinyl-CoA. ATP + Succinate + CoA <=> ADP + Orthophosphate + Succinyl-CoA (R00405, EC 6.2.1.5). Catalysed by succinyl-CoA synthetase alpha subunit: LBWT_40160; succinyl-CoA synthetase beta subunit: LBWT_40150.
8. Succinyl-CoA <=> 2-Oxoglutarate. Reaction R01197. No gene is listed for this step.
9. 2-Oxoglutarate <=> Isocitrate. Isocitrate + NADP+ <=> 2-Oxoglutarate + CO2 + NADPH + H+ (R00267, EC 1.1.1.42). Catalysed by isocitrate dehydrogenase: LBWT_46780.
10. Isocitrate <=> cis-Aconitate. Isocitrate <=> cis-Aconitate + H2O (R01900, EC 4.2.1.3). Catalysed by aconitate hydratase 2 / 2-methylisocitrate dehydratase: LBWT_15380.
11. cis-Aconitate <=> Citrate. Citrate <=> cis-Aconitate + H2O (R01325, EC 4.2.1.3). Catalysed by aconitate hydratase 2 / 2-methylisocitrate dehydratase: LBWT_15380.
12. Citrate <=> (3S)-Citryl-CoA. Reaction R01322. No gene is listed for this step.
13. (3S)-Citryl-CoA <=> Oxaloacetate + Acetyl-CoA. Reaction R00354. No gene is listed for this step.

## Methylcitrate cycle (module M00982, partly present)
1. Oxaloacetate + Propanoyl-CoA <=> 2-Methylcitrate. 2-Methylcitrate + CoA <=> Propanoyl-CoA + Oxaloacetate + H2O (R00931, EC 2.3.3.5). Catalysed by 2-methylcitrate synthase: LBWT_46290.
2. 2-Methylcitrate <=> 2-Methyl-trans-aconitate. Reaction R11263. No gene is listed for this step.
3. 2-Methyl-trans-aconitate <=> (Z)-But-2-ene-1,2,3-tricarboxylate. Reaction R11264. No gene is listed for this step.
4. (Z)-But-2-ene-1,2,3-tricarboxylate <=> (2S,3R)-3-Hydroxybutane-1,2,3-tricarboxylate. (2S,3R)-3-Hydroxybutane-1,2,3-tricarboxylate <=> (Z)-But-2-ene-1,2,3-tricarboxylate + H2O (R04425, EC 4.2.1.99). Catalysed by aconitate hydratase 2 / 2-methylisocitrate dehydratase: LBWT_15380.
5. (2S,3R)-3-Hydroxybutane-1,2,3-tricarboxylate <=> Succinate. Reaction R00409. No gene is listed for this step.
6. Succinate <=> Fumarate. Reaction R02164 (LBWT_18760, LBWT_14910, LBWT_44970), as in step 6 of module M00173.
7. Fumarate <=> (S)-Malate. Reaction R01082 (LBWT_37190), as in step 5 of module M00173.
8. (S)-Malate <=> Oxaloacetate. Reaction R00342 (LBWT_10410), as in step 2 of module M00168. Alternatively: (S)-Malate + Quinone <=> Oxaloacetate + Hydroquinone (R00361, EC 1.1.5.4). Catalysed by malate dehydrogenase (quinone): LBWT_53590.

## Assimilatory sulfate reduction, sulfate => H2S (module M00176, partly present)
1. Sulfate <=> Adenylyl sulfate. ATP + Sulfate <=> Diphosphate + Adenylyl sulfate (R00529, EC 2.7.7.4). Catalysed by sulfate adenylyltransferase: LBWT_26580.
2. Adenylyl sulfate <=> 3'-Phosphoadenylyl sulfate. Reaction R00509. No gene is listed for this step.
3. 3'-Phosphoadenylyl sulfate <=> Sulfite. Thioredoxin + 3'-Phosphoadenylyl sulfate <=> Thioredoxin disulfide + Sulfite + Adenosine 3',5'-bisphosphate (R02021, EC 1.8.4.8). Catalysed by phosphoadenosine phosphosulfate reductase: LBWT_49000.
4. Sulfite <=> Hydrogen sulfide. Hydrogen sulfide + 6 Oxidized ferredoxin + 3 H2O <=> Sulfite + 6 Reduced ferredoxin + 6 H+ (R00859, EC 1.8.7.1). Catalysed by sulfite reductase (ferredoxin): LBWT_21960.

## Further reactions
Acetyl-CoA <=> Malonyl-CoA. ATP + Acetyl-CoA + HCO3- <=> ADP + Orthophosphate + Malonyl-CoA (R00742, EC 6.4.1.2). Catalysed by acetyl-CoA carboxylase, biotin carboxylase subunit: LBWT_14970; acetyl-CoA carboxylase carboxyl transferase subunit alpha: LBWT_14360; acetyl-CoA carboxylase carboxyl transferase subunit beta: LBWT_6750; acetyl-CoA carboxylase biotin carboxyl carrier protein: LBWT_37580.
(S)-3-Hydroxybutanoyl-CoA <=> Acetoacetyl-CoA. (S)-3-Hydroxybutanoyl-CoA + NAD+ <=> Acetoacetyl-CoA + NADH + H+ (R01975, EC 1.1.1.35). Catalysed by 3-hydroxyacyl-CoA dehydrogenase: LBWT_6920.
Acetoacetyl-CoA <=> Acetyl-CoA. 2 Acetyl-CoA <=> CoA + Acetoacetyl-CoA (R00238, EC 2.3.1.16). Catalysed by acetyl-CoA acyltransferase: LBWT_6930.
Acetaldehyde <=> Acetyl-CoA. Acetaldehyde + CoA + NAD+ <=> Acetyl-CoA + NADH + H+ (R00228, EC 1.2.1.10). Catalysed by acetaldehyde dehydrogenase / alcohol dehydrogenase: LBWT_23460.
Oxaloacetate + Acetyl-CoA <=> Citrate. Citrate + CoA <=> Acetyl-CoA + H2O + Oxaloacetate (R00351, EC 2.3.3.1, 2.3.3.5). Catalysed by citrate synthase: LBWT_46290.
Isocitrate <=> Oxalosuccinate. Isocitrate + NADP+ <=> Oxalosuccinate + NADPH + H+ (R01899, EC 1.1.1.42). Catalysed by isocitrate dehydrogenase: LBWT_46780.
Oxalosuccinate <=> 2-Oxoglutarate. Oxalosuccinate <=> 2-Oxoglutarate + CO2 (R00268, EC 1.1.1.42). Catalysed by isocitrate dehydrogenase: LBWT_46780.
2-Oxoglutarate <=> L-Glutamate. L-Glutamate + NADP+ + H2O <=> 2-Oxoglutarate + Ammonia + NADPH + H+ (R00248, EC 1.4.1.13, 1.4.1.4). Catalysed by glutamate dehydrogenase (NADP+): LBWT_18380; glutamate synthase (NADPH) small chain: LBWT_36920.
5-Oxopentanoate <=> Glutarate. 5-Oxopentanoate + NAD+ + H2O <=> Glutarate + NADH + H+ (R02401, EC 1.2.1.20). Catalysed by succinate-semialdehyde dehydrogenase / glutarate-semialdehyde dehydrogenase: LBWT_33900.
Glycine <=> L-Serine. 5,10-Methylenetetrahydrofolate + Glycine + H2O <=> Tetrahydrofolate + L-Serine (R00945, EC 2.1.2.1). Catalysed by glycine hydroxymethyltransferase: LBWT_32210.
2-Phospho-D-glycerate <=> Phosphoenolpyruvate. 2-Phospho-D-glycerate <=> Phosphoenolpyruvate + H2O (R00658, EC 4.2.1.11). Catalysed by enolase 1/2/3: LBWT_43210.
3-Oxoadipyl-CoA <=> Succinyl-CoA. Succinyl-CoA + Acetyl-CoA <=> CoA + 3-Oxoadipyl-CoA (R00829, EC 2.3.1.16). Catalysed by acetyl-CoA acyltransferase: LBWT_6930.
Acetate <=> Acetyl phosphate. ATP + Acetate <=> ADP + Acetyl phosphate (R00315, EC 2.7.2.1). Catalysed by acetate kinase: LBWT_15620.
Acetate <=> Acetyl-CoA. ATP + Acetate + CoA <=> AMP + Diphosphate + Acetyl-CoA (R00235, EC 6.2.1.1). Catalysed by acetyl-CoA synthetase: LBWT_4480, LBWT_6980, LBWT_7300.
10-Formyltetrahydrofolate <=> 5,10-Methenyltetrahydrofolate. 5,10-Methenyltetrahydrofolate + H2O <=> 10-Formyltetrahydrofolate + H+ (R01655, EC 3.5.4.9). Catalysed by methylenetetrahydrofolate dehydrogenase (NADP+) / methenyltetrahydrofolate cyclohydrolase: LBWT_29550.
5,10-Methenyltetrahydrofolate <=> 5,10-Methylenetetrahydrofolate. 5,10-Methylenetetrahydrofolate + NADP+ <=> 5,10-Methenyltetrahydrofolate + NADPH (R01220, EC 1.5.1.5). Catalysed by methylenetetrahydrofolate dehydrogenase (NADP+) / methenyltetrahydrofolate cyclohydrolase: LBWT_29550.
5,10-Methylenetetrahydrofolate <=> 5-Methyltetrahydrofolate. 5-Methyltetrahydrofolate + NAD+ <=> 5,10-Methylenetetrahydrofolate + NADH + H+ (R07168, EC 1.5.1.54). Catalysed by methylenetetrahydrofolate reductase (NADH): LBWT_28750.
5-Amino-6-(1-D-ribitylamino)uracil <=> 5-Amino-5-(4-hydroxybenzyl)-6-(D-ribitylimino)-5,6-dihydrouracil. 5-Amino-6-(1-D-ribitylamino)uracil + L-Tyrosine + S-Adenosyl-L-methionine <=> 5-Amino-5-(4-hydroxybenzyl)-6-(D-ribitylimino)-5,6-dihydrouracil + Iminoglycine + L-Methionine + 5'-Deoxyadenosine (R12161, EC 2.5.1.147). Catalysed by 5-amino-6-(D-ribitylamino)uracil---L-tyrosine 4-hydroxyphenyl transferase: LBWT_33850.
5-Amino-5-(4-hydroxybenzyl)-6-(D-ribitylimino)-5,6-dihydrouracil <=> 7,8-Didemethyl-8-hydroxy-5-deazariboflavin. 5-Amino-5-(4-hydroxybenzyl)-6-(D-ribitylimino)-5,6-dihydrouracil + S-Adenosyl-L-methionine <=> 7,8-Didemethyl-8-hydroxy-5-deazariboflavin + Ammonia + L-Methionine + 5'-Deoxyadenosine (R12162, EC 4.3.1.32). Catalysed by 7,8-didemethyl-8-hydroxy-5-deazariboflavin synthase: LBWT_33170.
(2R)-O-Phospho-3-sulfolactate <=> (2R)-3-Sulfolactate. (2R)-O-Phospho-3-sulfolactate + H2O <=> (2R)-3-Sulfolactate + Orthophosphate (R05789, EC 3.1.3.71). Catalysed by 2-phosphosulfolactate phosphatase: LBWT_54410.
(2R)-3-Sulfolactate <=> 3-Sulfopyruvate. (2R)-3-Sulfolactate + NAD+ <=> 3-Sulfopyruvate + NADH + H+ (R07136, EC 1.1.1.37). Catalysed by malate dehydrogenase: LBWT_10410.
L-Aspartate <=> 4-Phospho-L-aspartate. ATP + L-Aspartate <=> ADP + 4-Phospho-L-aspartate (R00480, EC 2.7.2.4). Catalysed by aspartate kinase: LBWT_51500.
4-Phospho-L-aspartate <=> L-Aspartate 4-semialdehyde. L-Aspartate 4-semialdehyde + Orthophosphate + NADP+ <=> 4-Phospho-L-aspartate + NADPH + H+ (R02291, EC 1.2.1.11). Catalysed by aspartate-semialdehyde dehydrogenase: LBWT_33120.
2-Dehydro-3-deoxy-6-phospho-D-gluconate <=> Pyruvate + D-Glyceraldehyde 3-phosphate. 2-Dehydro-3-deoxy-6-phospho-D-gluconate <=> D-Glyceraldehyde 3-phosphate + Pyruvate (R05605, EC 4.1.2.14). Catalysed by 2-dehydro-3-deoxyphosphogluconate aldolase / (4S)-4-hydroxy-2-oxoglutarate aldolase: LBWT_15350.
3-Oxopropanoate <=> Acetyl-CoA. 3-Oxopropanoate + CoA + NAD+ <=> Acetyl-CoA + CO2 + NADH + H+ (R00705, EC 1.2.1.18, 1.2.1.27). Catalysed by malonate-semialdehyde dehydrogenase (acetylating) / methylmalonate-semialdehyde dehydrogenase: LBWT_47080.
3-Oxopropanoate <=> Acetyl-CoA. 3-Oxopropanoate + CoA + NADP+ <=> Acetyl-CoA + CO2 + NADPH + H+ (R00706, EC 1.2.1.18). Catalysed by malonate-semialdehyde dehydrogenase (acetylating) / methylmalonate-semialdehyde dehydrogenase: LBWT_47080.
D-Fructose 6-phosphate <=> D-Fructose 1,6-bisphosphate. ATP + D-Fructose 6-phosphate <=> ADP + D-Fructose 1,6-bisphosphate (R00756, EC 2.7.1.11). Catalysed by ATP-dependent phosphofructokinase / diphosphate-dependent phosphofructokinase: LBWT_40000, LBWT_740.
Acetylene <=> Ethylene. Acetylene + Reduced ferredoxin + 2 H+ + ATP + H2O <=> Ethylene + Oxidized ferredoxin + ADP + Orthophosphate (R05496, EC 1.18.6.1). Catalysed by nitrogenase molybdenum-iron protein alpha chain: LBWT_23160; nitrogenase iron protein NifH: LBWT_23170; nitrogenase molybdenum-iron protein beta chain: LBWT_23150.
Glycolate <=> Glyoxylate. Glycolate + Oxygen <=> Glyoxylate + Hydrogen peroxide (R00475, EC 1.1.3.15). Catalysed by glycolate dehydrogenase FAD-linked subunit: LBWT_35410; glycolate dehydrogenase FAD-binding subunit: LBWT_9710; glycolate dehydrogenase iron-sulfur subunit: LBWT_9700.
Glycolate <=> Glyoxylate. Glycolate + Acceptor <=> Glyoxylate + Reduced acceptor (R00476, EC 1.1.99.14). Catalysed by glycolate dehydrogenase FAD-linked subunit: LBWT_35410; glycolate dehydrogenase FAD-binding subunit: LBWT_9710; glycolate dehydrogenase iron-sulfur subunit: LBWT_9700.
Fumarate + Acetoacetate <=> 4-Fumarylacetoacetate. Acetoacetate + Fumarate <=> 4-Fumarylacetoacetate + H2O (R01364, EC 3.7.1.2). Catalysed by fumarylacetoacetase: LBWT_7030.
Pyruvate <=> Phosphoenolpyruvate. ATP + Pyruvate <=> ADP + Phosphoenolpyruvate (R00200, EC 2.7.1.40). Catalysed by pyruvate kinase: LBWT_780.
Pyruvate <=> Acetyl-CoA. Pyruvate + CoA + NAD+ <=> Acetyl-CoA + CO2 + NADH + H+ (R00209, EC 1.2.1.104). Catalysed by pyruvate dehydrogenase E1 component subunit alpha: LBWT_54210, LBWT_7290; pyruvate dehydrogenase E1 component subunit beta: LBWT_48080, LBWT_7280; dihydrolipoyl dehydrogenase: LBWT_30110; pyruvate dehydrogenase E2 component (dihydrolipoyllysine-residue acetyltransferase): LBWT_6640, LBWT_7270.
Pyruvate <=> Acetyl-CoA. Acetyl-CoA + Formate <=> CoA + Pyruvate (R00212, EC 2.3.1.54). Catalysed by formate C-acetyltransferase: LBWT_23440.
Succinate semialdehyde <=> Succinate. Succinate semialdehyde + NAD+ + H2O <=> Succinate + NADH + H+ (R00713, EC 1.2.1.16). Catalysed by succinate-semialdehyde dehydrogenase / glutarate-semialdehyde dehydrogenase: LBWT_33900.
Succinate semialdehyde <=> Succinate. Succinate semialdehyde + NADP+ + H2O <=> Succinate + NADPH + H+ (R00714, EC 1.2.1.16, 1.2.1.79). Catalysed by succinate-semialdehyde dehydrogenase / glutarate-semialdehyde dehydrogenase: LBWT_33900.
L-Glutamate <=> L-Glutamine. 2 L-Glutamate + 2 Oxidized ferredoxin <=> L-Glutamine + 2-Oxoglutarate + 2 Reduced ferredoxin + 2 H+ (R00021, EC 1.4.7.1). Catalysed by glutamate synthase (ferredoxin): LBWT_33050, LBWT_36910.
L-Glutamate <=> L-Glutamine. 2 L-Glutamate + NADP+ <=> L-Glutamine + 2-Oxoglutarate + NADPH + H+ (R00114, EC 1.4.1.13). Catalysed by glutamate synthase (NADPH) small chain: LBWT_36920.
2-Oxoglutarate <=> Succinyl-CoA. 2-Oxoglutarate + CoA + NAD+ <=> Succinyl-CoA + CO2 + NADH + H+ (R08549, EC 1.2.1.105). Catalysed by dihydrolipoyl dehydrogenase: LBWT_30110.
L-Glutamate <=> L-Glutamyl-tRNA(Glu). tRNA(Glu) + L-Glutamate + ATP <=> L-Glutamyl-tRNA(Glu) + Diphosphate + AMP (R05578, EC 6.1.1.17). Catalysed by glutamyl-tRNA synthetase: LBWT_47700.
L-Glutamyl-tRNA(Glu) <=> (S)-4-Amino-5-oxopentanoate. L-Glutamyl-tRNA(Glu) + NADPH + H+ <=> (S)-4-Amino-5-oxopentanoate + tRNA(Glu) + NADP+ (R04109, EC 1.2.1.70). Catalysed by glutamyl-tRNA reductase: LBWT_22430.
(S)-4-Amino-5-oxopentanoate <=> 5-Aminolevulinate. 5-Aminolevulinate <=> (S)-4-Amino-5-oxopentanoate (R02272, EC 5.4.3.8). Catalysed by glutamate-1-semialdehyde 2,1-aminomutase: LBWT_3010.
5-Aminolevulinate <=> Porphobilinogen. 2 5-Aminolevulinate <=> Porphobilinogen + 2 H2O (R00036, EC 4.2.1.24). Catalysed by porphobilinogen synthase: LBWT_14510, LBWT_1660.
Porphobilinogen <=> Hydroxymethylbilane. 4 Porphobilinogen + H2O <=> Hydroxymethylbilane + 4 Ammonia (R00084, EC 2.5.1.61). Catalysed by hydroxymethylbilane synthase: LBWT_1600.
